pseudo reaction in Arabidopsis thaliana
Subsystem of Model Exported from COBRA Toolbox (emilpaulitz/PCM), a genome-scale metabolic model of Arabidopsis thaliana. It holds 15 reactions and 1 gene.

1. PigmentPool (biomass) (PigmentPool)
   0.1305 beta-Carotene + [PR010401] Chlorophyll_a + 0.3212 [PR010401] Chlorophyll_b + 0.0112 Zeaxanthin + 0.0112 Antheraxanthin + 0.1497 Lutein + 0.0596 neoxanthin + 0.0112 Violaxanthin + 0.1 epsilon-Carotene + 0.1 7,8-Dihydro-beta-carotene + 0.1 (3Z)-Phytochromobilin => Pigments  (chloroplast)

2. BiomassRxn (biomass) (BiomassRxn)
   5 H2O, water + 10 Adenosine 5-triphosphate + NAD+ + 6 NADPH + 2.5 O2, oxygen + Glucose + 5 H+, proton + Pigments + Proteins + Lipid + Starch, X+5 glucose units + Secondary metabolites and precursors prod. in chloroplast + Nucleotides lump metabolite => 5 NADP+ + 10 Adenosine 5-diphosphate + 10 Orthophosphate  (chloroplast)

3. ProteinPool (biomass) (ProteinPool)
   0.252 L-Glutamyl-tRNA(Glu) + 0.301 L-Alanyl-tRNA + 0.262 L-Arginyl-tRNA(Arg) + 0.073 L-Cysteinyl-tRNA(Cys) + 0.267 Glycyl-tRNA(Gly) + 0.341 L-Seryl-tRNA(Ser) + 0.225 L-Lysyl-tRNA + 0.094 L-Methionyl-tRNA + 0.162 L-Asparaginyl-tRNA(Asn) + 0.194 L-Isoleucyl-tRNA(Ile) + 0.257 L-Valyl-tRNA(Val) + 0.209 L-Aspartyl-tRNA(Asp) + 0.105 L-Tyrosyl-tRNA(Tyr) + 0.502 L-Tryptophanyl-tRNA(Trp) + 0.122 L-Prolyl-tRNA(Pro) + 0.147 Glutaminyl-tRNA + 0.094 L-Histidyl-tRNA(His) + 0.377 L-Leucyl-tRNA + 0.156 L-Phenylalanyl-tRNA(Phe) + 0.192 L-Threonyl-tRNA(Thr) => 0.252 tRNA(Glu) + Proteins + 0.301 tRNA(Ala) + 0.262 tRNA(Arg) + 0.073 tRNA(Cys) + 0.267 tRNA(Gly) + 0.341 tRNA(Ser) + 0.225 tRNA(Lys) + 0.094 tRNA(Met) + 0.162 tRNA(Asn) + 0.194 tRNA(Ile) + 0.257 tRNA(Val) + 0.209 tRNA(Asp) + 0.105 tRNA(Tyr) + 0.502 tRNA(Trp) + 0.122 tRNA(Pro) + 0.147 tRNA(Gln) + 0.094 tRNA(His) + 0.377 tRNA(Leu) + 0.156 tRNA(Phe) + 0.192 tRNA(Thr)  (chloroplast)

4. Magnesium Exchange (t_ExMg)
   Magnesium_cation [cytosol] <=> Magnesium_cation [chloroplast]

5. Convert general glucose to alpha-glucose (glc_a_conv_h)
   Glucose => alpha-D-Glucose  (chloroplast)

6. Convert general glucose to beta-glucose (glc_b_conv_h)
   Glucose => beta-D-Glucose  (chloroplast)

7. ATP pyrophosphohydrolase (R00087), EC 3.1.4.1, 3.6.1.8, 3.6.1.9
   H2O, water + Adenosine 5-triphosphate => Diphosphate, Pyrophosphate + Adenosine 5-monophosphate + H+, proton  (chloroplast)

8. NADPH:NAD+ oxidoreductase (R00112), EC 1.6.1.1, 1.6.1.2, 1.6.1.3
   NAD+ + NADPH <=> NADH + NADP+  (chloroplast)

9. nucelotidePool (biomass) (nucleotidePool)
   0.31 dATP + 0.18 dGTP + 0.16 dTTP + 0.19 dCTP + 0.16 dUTP <=> Nucleotides lump metabolite  (chloroplast)

10. Pool for B6 vitamers (b6Pool)
   Pyridoxamine phosphate + Pyridoxal phosphate + Pyridoxine phosphate + Pyridoxine + Pyridoxal + Pyridoxamine <=> B6 vitamers  (chloroplast)
   Genes: PSEUDO

11. precursorPool (biomass) (precursorPool)
   0.1 Glutathione [chloroplast] + 0.1 5,6,7,8-Tetrahydrofolate [chloroplast] + 0.1 Geranyl_diphosphate [chloroplast] + 0.1 Geranylgeranyl_diphosphate [chloroplast] + 0.1 Tetrahydropteroyltri-L-glutamate [chloroplast] + 0.1 Plastoquinone-9 [chloroplast] + 0.1 Xanthoxin [cytosol] + 0.1 4-Aminobenzoate; p-ABA [cytosol] + 0.1 trans-Zeatin riboside [cytosol] + 0.1 FMN; Riboflavin-5-phosphate [chloroplast] + 0.1 FAD; Flavin adenine dinucleotide [chloroplast] + 0.1 Riboflavin [cytosol] + 0.1 Thiamin monophosphate [chloroplast] + 0.1 S-Sulfo-L-cysteine [chloroplast] + 0.1 Phylloquinone [chloroplast] + 0.1 Isoprene [chloroplast] + 0.1 Isochorismate [cytosol] + 0.1 Strigol [cytosol] + 0.1 ent-Kaurene [cytosol] + 0.1 alpha-Tocopherol [cytosol] + B6 vitamers [chloroplast] <=> Secondary metabolites and precursors prod. in chloroplast [chloroplast]

Boundary reactions, chloroplast, leaves the system: H+, proton; H2O, water; (2E,4E,6E)-7-Hydroxy-4-methylhepta-2,4,6-trienal; beta-Ionone.